One subsystem of blankName (saracardoso/Metabolic_Models), a genome-scale metabolic model of Homo sapiens: 61 reactions and 39 genes.

1. MAR01305, EC 1.14.99.1
   arachidonate + 2 O2 => prostaglandin G2  (endoplasmic reticulum)
   Genes: PTGS2 or PTGS1
   Evidence: PMID 4521806, 4776443 Closed in the default model.

2. MAR01307, EC 1.14.99.1
   2 H+ + prostaglandin G2 => H2O + prostaglandin H2  (endoplasmic reticulum)
   Genes: PTGS2 or PTGS1
   Evidence: PMID 4514999 Closed in the default model.

3. MAR01308, EC 5.3.99.4
   prostaglandin H2 => prostaglandin I2  (endoplasmic reticulum)
   Genes: PTGIS
   Evidence: PMID 15115769 Closed in the default model.

4. MAR01313, EC 5.3.99.5
   prostaglandin H2 => thromboxane A2  (endoplasmic reticulum)
   Genes: TBXAS1
   Evidence: PMID 7925341, 11465543 Closed in the default model.

5. MAR01315
   H2O + thromboxane A2 => thromboxane B2  (endoplasmic reticulum) Closed in the default model.

6. MAR01310
   6-oxo-prostaglandin F1alpha => H2O + prostaglandin I2  (endoplasmic reticulum)
   Evidence: PMID 10534257 Closed in the default model.

7. NAD Dependent 11-Hydroxythromboxane B2 Dehydrogenase
   11-dehydro-thromboxane B2 + H+ + NADH <=> NAD+ + thromboxane B2  (cytosol)

8. MAR01319
   6-oxo-prostaglandin E1 + H+ + NADH <=> 6-oxo-prostaglandin F1alpha + NAD+  (cytosol)

9. MAR01318
   6-oxo-prostaglandin F1alpha => H2O + prostaglandin I2  (cytosol) Closed in the default model.

10. MAR01320
   6-oxo-prostaglandin F1alpha + 2 H+ + 2 NADH <=> H2O + 2 NAD+ + prostaglandin F1alpha  (cytosol)

11. MAR01321, EC 4.2.1.-
   H2O + prostaglandin A2 <=> prostaglandin E2  (cytosol)
   Genes: RPP14 or SCARF2
   Evidence: PMID 10200320, 234423

12. MAR01324
   H2O + prostaglandin B2 <=> prostaglandin E2  (cytosol)
   Evidence: PMID 11447235

13. MAR01341, EC 3.1.-.-
   H2O + prostaglandin-PGE2-glyceryl ester <=> glycerol + H+ + prostaglandin E2  (cytosol)
   Evidence: PMID 11447235

14. MAR01342, EC 3.1.-.-
   H2O + prostaglandin-PGE2-1-glyceryl ester <=> glycerol + H+ + prostaglandin E2  (cytosol)
   Evidence: PMID 11447235

15. MAR01343, EC 3.1.-.-
   H2O + prostaglandin-PGE2-3-glyceryl ester <=> glycerol + H+ + prostaglandin E2  (cytosol)
   Evidence: PMID 11447235

16. MAR01347, EC 3.5.1.99
   2-arachidonoylglycerol + H2O <=> arachidonate + glycerol + H+  (cytosol)
   Genes: FAAH
   Evidence: PMID 12023533, 11585048

17. MAR01346, EC 3.5.1.99
   arachidonate + ethanolamine => anandamide + H2O  (cytosol)
   Genes: FAAH
   Evidence: PMID 11585048, 12023533, 12060782, 11585048

18. MAR01364
   arachidonate + O2- => 12-peroxy-(5Z,8Z,10E,14Z)-eicosatetraenoate + H+  (cytosol)
   Evidence: PMID 2123555 Closed in the default model.

19. MAR01365
   12-peroxy-(5Z,8Z,10E,14Z)-eicosatetraenoate + ascorbate + O2 => 11,15-cyclo-12,14-cycloperoxy-8-hydroperoxy-(5Z,9E)-eicosadienoate + monodehydroascorbate  (cytosol)
   Evidence: PMID 2123555

20. MAR01366
   11,15-cyclo-12,14-cycloperoxy-8-hydroperoxy-(5Z,9E)-eicosadienoate + 4 H+ <=> 11,15-cyclo-8,12,14-trihydroxy-(5Z,9E)-eicosadienoic acid + H2O  (cytosol)
   Evidence: PMID 2123555

21. MAR01322, EC 5.3.-.-
   prostaglandin A2 => prostaglandin C2  (cytosol)
   Evidence: PMID 234423 Closed in the default model.

22. MAR01323, EC 5.3.3.9
   prostaglandin B2 => prostaglandin C2  (cytosol)
   Evidence: PMID 234423 Closed in the default model.

23. MAR01328
   15-keto-prostaglandin F2alpha + H+ + NADH <=> NAD+ + prostaglandin F2alpha  (cytosol)

24. MAR01325, EC 1.1.1.188
   NAD+ + prostaglandin F2alpha => H+ + NADH + prostaglandin H2  (cytosol)
   Genes: AKR1C3 Closed in the default model.

25. MAR01312, EC 5.3.99.3
   prostaglandin H2 => prostaglandin E2  (cytosol)
   Genes: PTGES3 or PTGES2 or PTGES
   Evidence: PMID 10922363 Closed in the default model.

26. MAR01330, EC 5.3.99.2
   prostaglandin H2 => prostaglandin D2  (cytosol)
   Genes: PTGDS or HPGDS Closed in the default model.

27. MAR01329, EC 1.1.1.188
   H+ + NADPH + prostaglandin D2 <=> NADP+ + prostaglandin F2alpha  (cytosol)
   Genes: AKR1C3

28. MAR01326, EC 1.1.1.188
   NADP+ + prostaglandin F2alpha => H+ + NADPH + prostaglandin H2  (cytosol)
   Genes: AKR1C3
   Evidence: PMID 12543809, 7948008 Closed in the default model.

29. MAR01327, EC 1.1.1.184, 1.1.1.189
   NADP+ + prostaglandin F2alpha => H+ + NADPH + prostaglandin E2  (cytosol)
   Genes: DHRS4 or CBR1 or CBR3 or AKR1C3

30. MAR01332
   H2O + prostaglandin J2 <=> prostaglandin D2  (cytosol)
   Evidence: PMID 9755286, 10200320, 10200320, 11786541, 8521498, 8521498, 11786541

31. MAR01334
   15-deoxy-PGD2 + H2O <=> prostaglandin D2  (cytosol)
   Evidence: PMID 8521498, 11786541

32. MAR01336
   15-dehydro-prostaglandin D2 + H+ + NADPH <=> NADP+ + prostaglandin D2  (cytosol)

33. MAR01338
   15-deoxy-delta-12,14-PGD2 + H2O <=> prostaglandin D2  (cytosol)

34. MAR01383
   9-deoxy-delta12-PGD2 + H2O <=> 2 H+ + prostaglandin D2  (cytosol)
   Evidence: PMID 9755286

35. MAR01333
   H2O + prostaglandin J2 <=> prostaglandin D2  (endoplasmic reticulum)
   Evidence: PMID 9755286, 10200320, 10200320, 11786541, 8521498, 8521498, 11786541

36. MAR01335
   delta-12-prostaglandin J2 + H2O => prostaglandin D2  (endoplasmic reticulum)
   Evidence: PMID 9755286 Closed in the default model.

37. MAR01337
   13,14-dihydro-15-keto-PGD2 <=> 15-dehydro-prostaglandin D2 + 2 H+  (cytosol)

38. MAR01339, EC 5.3.99.5
   12(S)-HHT + H+ + malonic-dialdehyde => prostaglandin H2  (cytosol)
   Genes: TBXAS1
   Evidence: PMID 6812567, 6440597, 11097184, 6440597 Closed in the default model.

39. MAR01344, EC 1.1.1.141
   15-oxo-prostaglandin E2-glyceryl ester + H+ + NADPH <=> NADP+ + prostaglandin-PGE2-glyceryl ester  (cytosol)
   Genes: HPGD

40. MAR01345
   H2O + prostaglandin-PGB2-glyceryl ester <=> prostaglandin-PGE2-glyceryl ester  (cytosol)
   Evidence: PMID 11447235

41. MAR01350, EC 1.14.99.1
   2-arachidonoylglycerol + O2 => 12-hydroperoxyeicosatetraenoate-glyceryl-ester  (cytosol)
   Genes: PTGS2 or PTGS1
   Evidence: PMID 12244105

42. MAR01370, EC 2.5.1.18
   GSH + prostaglandin A2 <=> S-(PGA2)-glutathione  (cytosol)
   Genes: MGST1 or GSTO2 or GSTP1 or MGST2 or GSTT2 or GSTZ1 or GSTT2B or GSTM1 or GSTM5 or GSTM3 or MGST3 or PTGES or GSTO1 or HPGDS or GSTM4 or GSTA4 or GSTA3 or GSTA5 or GSTK1 or GSTM2 or GSTA1 or GSTA2
   Evidence: PMID 9755286

43. MAR01374
   15-deoxy-delta-12,14-PGJ2 + H2O <=> delta-12-prostaglandin J2  (cytosol)

44. MAR01373
   delta-12-prostaglandin J2 <=> prostaglandin J2  (cytosol)

45. MAR01367, EC 1.1.1.188, 2.5.1.18
   GSH + prostaglandin J2 <=> S-(PGJ2)-glutathione  (cytosol)
   Genes: MGST1 or GSTO2 or GSTP1 or MGST2 or GSTT2 or GSTZ1 or GSTT2B or GSTM1 or GSTM5 or GSTM3 or MGST3 or PTGES or GSTO1 or HPGDS or GSTM4 or GSTA4 or GSTA3 or GSTA5 or AKR1C3 or GSTK1 or GSTM2 or GSTA1 or GSTA2
   Evidence: PMID 9755286, 9755286

46. MAR01375
   15-deoxy-prostaglandin J2 + H2O <=> prostaglandin J2  (cytosol)
   Evidence: PMID 10200320, 8521498, 11786541

47. MAR01379, EC 2.5.1.18
   delta-12-prostaglandin J2 + GSH <=> S-(9-deoxy-delta9,12-PGD2)-glutathione  (cytosol)
   Genes: MGST1 or GSTO2 or GSTP1 or MGST2 or GSTT2 or GSTZ1 or GSTT2B or GSTM1 or GSTM5 or GSTM3 or MGST3 or PTGES or GSTO1 or HPGDS or GSTM4 or GSTA4 or GSTA3 or GSTA5 or GSTK1 or GSTM2 or GSTA1 or GSTA2
   Evidence: PMID 9755286

48. MAR01382, EC 1.1.1.188
   H+ + NADPH + S-(9-deoxy-delta9,12-PGD2)-glutathione <=> NADP+ + S-(11-OH-9-deoxy-delta9,12-PGD2)-glutathione  (cytosol)
   Genes: AKR1C3
   Evidence: PMID 9755286

49. MAR01376
   15-deoxy-prostaglandin J2 + H2O => delta-12-prostaglandin J2  (cytosol)
   Evidence: PMID 11786541, 8521498, 11786541, 8521498 Closed in the default model.

50. MAR01384, EC 2.5.1.18
   9-deoxy-delta12-PGD2 + GSH <=> S-(9-deoxy-delta12-PGD2)-glutathione  (cytosol)
   Genes: MGST1 or GSTO2 or GSTP1 or MGST2 or GSTT2 or GSTZ1 or GSTT2B or GSTM1 or GSTM5 or GSTM3 or MGST3 or PTGES or GSTO1 or HPGDS or GSTM4 or GSTA4 or GSTA3 or GSTA5 or GSTK1 or GSTM2 or GSTA1 or GSTA2
   Evidence: PMID 9755286

51. MAR01387, EC 1.1.1.188
   H+ + NADPH + S-(9-deoxy-delta12-PGD2)-glutathione <=> NADP+ + S-(11-hydroxy-9-deoxy-delta12-PGD2)-glutathione  (cytosol)
   Genes: AKR1C3
   Evidence: PMID 9755286

52. MAR01388, EC 1.13.11.33
   dihomo-gamma-linolenate + O2 => 15-HpETrE  (cytosol)
   Genes: ALOX15 or ALOX15B

53. MAR01389
   15(S)-HETrE + H2O <=> 15-HpETrE + 2 H+  (cytosol)
   Evidence: PMID 10617998, 1329675

54. MAR01390, EC 1.14.99.1
   dihomo-gamma-linolenate + 2 O2 => prostaglandin G1  (cytosol)
   Genes: PTGS2 or PTGS1
   Evidence: PMID 9115911, 9732298 Closed in the default model.

55. MAR01391, EC 1.14.99.1
   dihomo-gamma-linolenate + 2 O2 => prostaglandin G1  (endoplasmic reticulum)
   Genes: PTGS2 or PTGS1
   Evidence: PMID 9115911, 9732298

56. MAR01393, EC 1.14.99.1
   2 H+ + prostaglandin G1 <=> H2O + prostaglandin H1  (endoplasmic reticulum)
   Genes: PTGS2 or PTGS1

57. MAR01395, EC 4.2.1.-
   H2O + prostaglandin A1 => prostaglandin E1  (cytosol)
   Genes: RPP14 or SCARF2
   Evidence: PMID 234423 Closed in the default model.

58. MAR01394, EC 5.3.99.3
   prostaglandin E1 => prostaglandin H1  (cytosol)
   Genes: PTGES3 or PTGES2 or PTGES
   Evidence: PMID 9732298, 9115911 Closed in the default model.

59. MAR01398, EC 2.5.1.18
   GSH + prostaglandin A1 <=> S-(PGA1)-glutathione  (cytosol)
   Genes: MGST1 or GSTO2 or GSTP1 or MGST2 or GSTT2 or GSTZ1 or GSTT2B or GSTM1 or GSTM5 or GSTM3 or MGST3 or PTGES or GSTO1 or HPGDS or GSTM4 or GSTA4 or GSTA3 or GSTA5 or GSTK1 or GSTM2 or GSTA1 or GSTA2
   Evidence: PMID 9755286

60. MAR01401, EC 5.3.3.9
   prostaglandin A1 => prostaglandin C1  (cytosol)
   Evidence: PMID 234423 Closed in the default model.

61. MAR01402, EC 5.3.3.9
   prostaglandin B1 => prostaglandin C1  (cytosol)
   Evidence: PMID 234423 Closed in the default model.

Subsystem: Prostaglandin biosynthesis